Glycerophospholipid metabolism in Dorea longicatena DSM 13814
Subsystem of AGORA2 Dorea longicatena DSM 13814, a genome-scale metabolic model of Dorea longicatena DSM 13814, version 2.01. It holds 139 reactions and 21 genes.

- 14-methyl-hexa-decanoyl-ACP + CoA <=> acyl carrier protein + fa12coa,Anteiso-C17:0 CoA Anteisoheptadecanoyl-CoA in the cytosol. 14-methyl-hexa-decanoyl-ACP[acyl-carrier-protein] transferase (EC 2.3.1.180), encoded by 411462.6.peg.2015.
- 2-methylbutanoyl-CoA(4-) + acyl carrier protein <=> 2-methylbutanoyl-ACP,2-methylbutyryl-ACP + CoA in the cytosol. 2-methylbutanoyl-CoA[acyl-carrier-protein] transferase (EC 2.3.1.180), encoded by 411462.6.peg.2015.
- 12-methyl-tetra-decanoyl-ACP + CoA <=> acyl carrier protein + fa4coa,Anteiso-C15:0 CoA Anteisopentadecanoyl-CoA in the cytosol. 12-methyl-tetra-decanoyl-ACP[acyl-carrier-protein] transferase (EC 2.3.1.180), encoded by 411462.6.peg.2015.
- acyl carrier protein + isobutyryl-CoA(4-) <=> 2-methylpropionyl-ACP,isobutyryl-ACP + CoA in the cytosol. 2-methylpropionyl-CoA[acyl-carrier-protein] transferase (EC 2.3.1.180), encoded by 411462.6.peg.2015.
- 14-methyl-pentadecanoyl-ACP + CoA <=> acyl carrier protein + fa6coa,Iso-C16:0 CoA Isohexadecanoyl-CoA in the cytosol. 14-methyl-pentadecanoyl-ACP[acyl-carrier-protein] transferase (EC 2.3.1.180), encoded by 411462.6.peg.2015.
- 15-methyl-hexa-decanoyl-ACP + CoA <=> acyl carrier protein + fa11coa, Iso-C17:0 CoA Isoheptadecanoyl-CoA in the cytosol. 15-methyl-hexa-decanoyl-ACP[acyl-carrier-protein] transferase (EC 2.3.1.180), encoded by 411462.6.peg.2015.
- 13-methyl-tetra-decanoyl-ACP + CoA <=> acyl carrier protein + fa3coa,Iso-C15:0 CoA Isopentadecanoyl-CoA in the cytosol. 13-methyl-tetra-decanoyl-ACP[acyl-carrier-protein] transferase (EC 2.3.1.180), encoded by 411462.6.peg.2015.
- 12-methyl-tridecanoyl-ACP + CoA <=> acyl carrier protein + fa1coa,Iso-C14:0 CoA Isotetradecanoyl-CoA in the cytosol. 12-methyl-tridecanoyl-ACP[acyl-carrier-protein] transferase (EC 2.3.1.180), encoded by 411462.6.peg.2015.
- acyl carrier protein + Isovaleryl-CoA <=> 3-methylbutanoyl-ACP,isovaleryl-ACP + CoA in the cytosol. 3-methylbutanoyl-CoA[acyl-carrier-protein] transferase (EC 2.3.1.180), encoded by 411462.6.peg.2015.
- CoA + Palmitoyl-ACP (n-C16:0ACP) <=> acyl carrier protein + Palmitoyl-CoA (n-C16:0CoA) in the cytosol. hexadecanoyl-ACP[acyl-carrier-protein] transferase (EC 2.3.1.180), encoded by 411462.6.peg.2015.
- CoA + Octadecanoyl-ACP (n-C18:0ACP) <=> acyl carrier protein + Stearoyl-CoA (n-C18:0CoA) in the cytosol. stearyl-ACP[acyl-carrier-protein] transferase (EC 2.3.1.180), encoded by 411462.6.peg.2015.
- CoA + Myristoyl-ACP (n-C14:0ACP) <=> acyl carrier protein + Tetradecanoyl-CoA (n-C14:0CoA) in the cytosol. tetradecanoyl-ACP[acyl-carrier-protein] transferase (EC 2.3.1.180), encoded by 411462.6.peg.2015.
- 1-tetradecanoyl-sn-glycerol 3-phosphate + Tetradecanoyl-CoA (n-C14:0CoA) => CoA + 1,2-ditetradecanoyl-sn-glycerol 3-phosphate in the cytosol. myristoyl-1-acylglycerol-3-phosphate O-acyltransferase (EC 2.3.1.51), encoded by 411462.6.peg.816 or 411462.6.peg.993.
- CTP + H+ + 1,2-ditetradecanoyl-sn-glycerol 3-phosphate => CDP-1,2-ditetradecanoylglycerol + Diphosphate in the cytosol. CDP-diacylglycerol synthetase (n-C14:0) (EC 2.7.7.41), encoded by 411462.6.peg.751.
- CDP-1,2-ditetradecanoylglycerol + Glycerol 3-phosphate => CMP + H+ + Phosphatidylglycerophosphate (ditetradecanoyl, n-C14:0) in the cytosol. Phosphatidylglycerol synthase (n-C14:0) (EC 2.7.8.5), encoded by 411462.6.peg.1029 or 411462.6.peg.616.
- 1-octadecanoyl-sn-glycerol 3-phosphate + Stearoyl-CoA (n-C18:0CoA) => CoA + 1,2-dioctadecanoyl-sn-glycerol 3-phosphate in the cytosol. stearoyl-1-acylglycerol-3-phosphate O-acyltransferase (EC 2.3.1.51), encoded by 411462.6.peg.816 or 411462.6.peg.993.
- CTP + H+ + 1,2-dioctadecanoyl-sn-glycerol 3-phosphate => CDP-1,2-dioctadecanoylglycerol + Diphosphate in the cytosol. CDP-diacylglycerol synthetase (n-C18:0) (EC 2.7.7.41), encoded by 411462.6.peg.751.
- CDP-1,2-dioctadecanoylglycerol + Glycerol 3-phosphate => CMP + H+ + Phosphatidylglycerophosphate (dioctadecanoyl, n-C18:0) in the cytosol. Phosphatidylglycerol synthase (n-C18:0) (EC 2.7.8.5), encoded by 411462.6.peg.1029 or 411462.6.peg.616.
- 1-hexadecanoyl-sn-glycerol 3-phosphate + Palmitoyl-CoA (n-C16:0CoA) => CoA + 1,2-dihexadecanoyl-sn-glycerol 3-phosphate in the cytosol. palmitoyl-1-acylglycerol-3-phosphate O-acyltransferase (EC 2.3.1.51), encoded by 411462.6.peg.816 or 411462.6.peg.993.
- CTP + H+ + 1,2-dihexadecanoyl-sn-glycerol 3-phosphate => CDP-1,2-dihexadecanoylglycerol + Diphosphate in the cytosol. CDP-diacylglycerol synthetase (n-C16:0) (EC 2.7.7.41), encoded by 411462.6.peg.751.
- CDP-1,2-dihexadecanoylglycerol + Glycerol 3-phosphate => CMP + H+ + Phosphatidylglycerophosphate (dihexadecanoyl, n-C16:0) in the cytosol. Phosphatidylglycerol synthase (n-C16:0) (EC 2.7.8.5), encoded by 411462.6.peg.1029 or 411462.6.peg.616.
- 1-isotetradecanoyl-sn-glycerol 3-phosphate (12-methyl-tridecanoyl, iso-C14) + fa1coa,Iso-C14:0 CoA Isotetradecanoyl-CoA => CoA + H+ + 1,2-diisotetradecanoyl-sn-glycerol 3-phosphate (12-methyl-tridecanoyl, iso-C14) in the cytosol. isotetradecanoyl-1-acylglycerol-3-phosphate O-acyltransferase (EC 2.3.1.51), encoded by 411462.6.peg.816 or 411462.6.peg.993.
- CTP + H+ + 1,2-diisotetradecanoyl-sn-glycerol 3-phosphate (12-methyl-tridecanoyl, iso-C14) => CDP-1,2-diisotetradecanoylglycerol (12-methyl-tridecanoyl, iso-C14) + Diphosphate in the cytosol. isotetradecanoyl-phosphatidate cytidylyltransferase (EC 2.7.7.41), encoded by 411462.6.peg.751.
- CDP-1,2-diisotetradecanoylglycerol (12-methyl-tridecanoyl, iso-C14) + Glycerol 3-phosphate => CMP + H+ + Phosphatidylglycerophosphate (12-methyltridecanoyl, iso-C14) in the cytosol. isotetradecanoyl-CDPdiacylglycerolsn-glycerol-3-phosphate 3-phosphatidyltransferase (EC 2.7.8.5), encoded by 411462.6.peg.1029 or 411462.6.peg.616.
- Glycerol 3-phosphate + H+ + fa1coa,Iso-C14:0 CoA Isotetradecanoyl-CoA => 1-isotetradecanoyl-sn-glycerol 3-phosphate (12-methyl-tridecanoyl, iso-C14) + CoA in the cytosol. isotetradecanoyl-glycerol-3-phosphate O-acyltransferase (EC 2.3.1.15), encoded by 411462.6.peg.587 and 411462.6.peg.642.
- 1-isopentadecanoyl-sn-glycerol 3-phosphate (13-methyl-tetradecanoyl, iso-C15) + fa3coa,Iso-C15:0 CoA Isopentadecanoyl-CoA => CoA + H+ + 1,2-diisopentadecanoyl-sn-glycerol 3-phosphate (13-methyl-tetradecanoyl, iso-C15) in the cytosol. isopentadecanoyl-1-acylglycerol-3-phosphate O-acyltransferase (EC 2.3.1.51), encoded by 411462.6.peg.816 or 411462.6.peg.993.
- CTP + H+ + 1,2-diisopentadecanoyl-sn-glycerol 3-phosphate (13-methyl-tetradecanoyl, iso-C15) => CDP-1,2-diisopentadecanoylglycerol (13-methyl-tetradecanoyl, iso-C15) + Diphosphate in the cytosol. isopentadecanoyl-phosphatidate cytidylyltransferase (EC 2.7.7.41), encoded by 411462.6.peg.751.
- CDP-1,2-diisopentadecanoylglycerol (13-methyl-tetradecanoyl, iso-C15) + Glycerol 3-phosphate => CMP + H+ + Phosphatidylglycerophosphate (13-methyltetradecanoyl, iso-C15) in the cytosol. isopentadecanoyl-CDPdiacylglycerolsn-glycerol-3-phosphate 3-phosphatidyltransferase (EC 2.7.8.5), encoded by 411462.6.peg.1029 or 411462.6.peg.616.
- Glycerol 3-phosphate + H+ + fa3coa,Iso-C15:0 CoA Isopentadecanoyl-CoA => 1-isopentadecanoyl-sn-glycerol 3-phosphate (13-methyl-tetradecanoyl, iso-C15) + CoA in the cytosol. isopentadecanoyl-glycerol-3-phosphate O-acyltransferase (EC 2.3.1.15), encoded by 411462.6.peg.587 and 411462.6.peg.642.
- 1-isoheptadecanoyl-sn-glycerol 3-phosphate (15-methyl-hexadecanoyl, iso-C17) + fa11coa, Iso-C17:0 CoA Isoheptadecanoyl-CoA => CoA + 1,2-diisoheptadecanoyl-sn-glycerol 3-phosphate (15-methyl-hexadecanoyl, iso-C17) in the cytosol. isoheptadecanoyl-1-acylglycerol-3-phosphate O-acyltransferase (EC 2.3.1.51), encoded by 411462.6.peg.816 or 411462.6.peg.993.
- CTP + H+ + 1,2-diisoheptadecanoyl-sn-glycerol 3-phosphate (15-methyl-hexadecanoyl, iso-C17) => CDP-1,2-diisoheptadecanoylglycerol (15-methyl-hexadecanoyl, iso-C17) + Diphosphate in the cytosol. isoheptadecanoyl-phosphatidate cytidylyltransferase (EC 2.7.7.41), encoded by 411462.6.peg.751.
- CDP-1,2-diisoheptadecanoylglycerol (15-methyl-hexadecanoyl, iso-C17) + Glycerol 3-phosphate => CMP + H+ + Phosphatidylglycerophosphate (15-methyl-hexadecanoyl, iso-C17) in the cytosol. isoheptadecanoyl-CDPdiacylglycerolsn-glycerol-3-phosphate 3-phosphatidyltransferase (EC 2.7.8.5), encoded by 411462.6.peg.1029 or 411462.6.peg.616.
- Glycerol 3-phosphate + fa11coa, Iso-C17:0 CoA Isoheptadecanoyl-CoA => 1-isoheptadecanoyl-sn-glycerol 3-phosphate (15-methyl-hexadecanoyl, iso-C17) + CoA in the cytosol. isoheptadecanoyl-glycerol-3-phosphate O-acyltransferase (EC 2.3.1.15), encoded by 411462.6.peg.587 and 411462.6.peg.642.
- 1-isohexadecanoyl-sn-glycerol 3-phosphate (14-methyl-pentadecanoyl, iso-C16) + fa6coa,Iso-C16:0 CoA Isohexadecanoyl-CoA => CoA + H+ + 1,2-diisohexadecanoyl-sn-glycerol 3-phosphate (14-methyl-pentadecanoyl, iso-C16) in the cytosol. isohexadecanoyl-1-acylglycerol-3-phosphate O-acyltransferase (EC 2.3.1.51), encoded by 411462.6.peg.816 or 411462.6.peg.993.
- CTP + H+ + 1,2-diisohexadecanoyl-sn-glycerol 3-phosphate (14-methyl-pentadecanoyl, iso-C16) => CDP-1,2-diisohexadecanoylglycerol (14-methyl-pentadecanoyl, iso-C16) + Diphosphate in the cytosol. isohexadecanoyl-phosphatidate cytidylyltransferase (EC 2.7.7.41), encoded by 411462.6.peg.751.
- CDP-1,2-diisohexadecanoylglycerol (14-methyl-pentadecanoyl, iso-C16) + Glycerol 3-phosphate => CMP + H+ + Phosphatidylglycerophosphate (14-methylpentadecanoyl, iso-C16) in the cytosol. isohexadecanoyl-CDPdiacylglycerolsn-glycerol-3-phosphate 3-phosphatidyltransferase (EC 2.7.8.5), encoded by 411462.6.peg.1029 or 411462.6.peg.616.
- Glycerol 3-phosphate + H+ + fa6coa,Iso-C16:0 CoA Isohexadecanoyl-CoA => 1-isohexadecanoyl-sn-glycerol 3-phosphate (14-methyl-pentadecanoyl, iso-C16) + CoA in the cytosol. isohexadecanoyl-glycerol-3-phosphate O-acyltransferase (EC 2.3.1.15), encoded by 411462.6.peg.587 and 411462.6.peg.642.
- 1-anteisopentadecanoyl-sn-glycerol 3-phosphate (12-methyl-tetradecanoyl, anteiso-C15) + fa4coa,Anteiso-C15:0 CoA Anteisopentadecanoyl-CoA => CoA + H+ + 1,2-dianteisopentadecanoyl-sn-glycerol 3-phosphate (12-methyl-tetradecanoyl, anteiso-C15) in the cytosol. anteisopentadecanoyl-1-acylglycerol-3-phosphate O-acyltransferase (EC 2.3.1.51), encoded by 411462.6.peg.816 or 411462.6.peg.993.
- CTP + H+ + 1,2-dianteisopentadecanoyl-sn-glycerol 3-phosphate (12-methyl-tetradecanoyl, anteiso-C15) => CDP-1,2-dianteisopentadecanoylglycerol (12-methyl-tetradecanoyl, anteiso-C15) + Diphosphate in the cytosol. anteisopentadecanoyl-phosphatidate cytidylyltransferase (EC 2.7.7.41), encoded by 411462.6.peg.751.
- CDP-1,2-dianteisopentadecanoylglycerol (12-methyl-tetradecanoyl, anteiso-C15) + Glycerol 3-phosphate => CMP + H+ + Phosphatidylglycerophosphate (12-methyl-tetradecanoyl, anteiso-C15) in the cytosol. anteisopentadecanoyl-CDPdiacylglycerolsn-glycerol-3-phosphate 3-phosphatidyltransferase (EC 2.7.8.5), encoded by 411462.6.peg.1029 or 411462.6.peg.616.
- fa4coa,Anteiso-C15:0 CoA Anteisopentadecanoyl-CoA + Glycerol 3-phosphate + H+ => 1-anteisopentadecanoyl-sn-glycerol 3-phosphate (12-methyl-tetradecanoyl, anteiso-C15) + CoA in the cytosol. anteisopentadecanoyl-glycerol-3-phosphate O-acyltransferase (EC 2.3.1.15), encoded by 411462.6.peg.587 and 411462.6.peg.642.
- 1-anteisoheptadecanoyl-sn-glycerol 3-phosphate (14-methyl-hexadecanoyl, anteiso-C17) + fa12coa,Anteiso-C17:0 CoA Anteisoheptadecanoyl-CoA => CoA + 1,2-dianteisoheptadecanoyl-sn-glycerol 3-phosphate (14-methyl-hexadecanoyl, anteiso-C17) in the cytosol. anteisoheptadecanoyl-1-acylglycerol-3-phosphate O-acyltransferase (EC 2.3.1.51), encoded by 411462.6.peg.816 or 411462.6.peg.993.
- CTP + H+ + 1,2-dianteisoheptadecanoyl-sn-glycerol 3-phosphate (14-methyl-hexadecanoyl, anteiso-C17) => CDP-1,2-dianteisoheptadecanoylglycerol (14-methyl-hexadecanoyl, anteiso-C17) + Diphosphate in the cytosol. anteisoheptadecanoyl-phosphatidate cytidylyltransferase (EC 2.7.7.41), encoded by 411462.6.peg.751.
- CDP-1,2-dianteisoheptadecanoylglycerol (14-methyl-hexadecanoyl, anteiso-C17) + Glycerol 3-phosphate => CMP + H+ + Phosphatidylglycerophosphate (14-methyl-hexadecanoyl, anteiso-C17) in the cytosol. anteisoheptadecanoyl-CDPdiacylglycerolsn-glycerol-3-phosphate 3-phosphatidyltransferase (EC 2.7.8.5), encoded by 411462.6.peg.1029 or 411462.6.peg.616.
- fa12coa,Anteiso-C17:0 CoA Anteisoheptadecanoyl-CoA + Glycerol 3-phosphate => 1-anteisoheptadecanoyl-sn-glycerol 3-phosphate (14-methyl-hexadecanoyl, anteiso-C17) + CoA in the cytosol. anteisoheptadecanoyl-glycerol-3-phosphate O-acyltransferase (EC 2.3.1.15), encoded by 411462.6.peg.587 and 411462.6.peg.642.
- 2 Phosphatidylglycerol (ditetradecanoyl, n-C14:0) <=> cardiolipin (tetratetradecanoyl, n-C14:0) + Glycerol in the cytosol. myristoyl-cardiolipin synthase (EC 2.7.8.-), encoded by 411462.6.peg.1024 or 411462.6.peg.1765 or 411462.6.peg.2559.
- 2 Phosphatidylglycerol (dihexadecanoyl, n-C16:0) <=> cardiolipin (tetrahexadecanoyl, n-C16:0) + Glycerol in the cytosol. palmitoyl-cardiolipin synthase (EC 2.7.8.-), encoded by 411462.6.peg.1024 or 411462.6.peg.1765 or 411462.6.peg.2559.
- 2 Phosphatidylglycerol (dioctadecanoyl, n-C18:0) <=> cardiolipin (tetraoctadecanoyl, n-C18:0) + Glycerol in the cytosol. stearoyl-cardiolipin synthase (EC 2.7.8.-), encoded by 411462.6.peg.1024 or 411462.6.peg.1765 or 411462.6.peg.2559.
- 2 Phosphatidylglycerol (12-methyl-tetradecanoyl, anteiso-C15) <=> cardiolipin (12-methyl-tetradecanoyl, anteiso-C15) + Glycerol in the cytosol. anteisopentadecanoyl-cardiolipin synthase (EC 2.7.8.-), encoded by 411462.6.peg.1024 or 411462.6.peg.1765 or 411462.6.peg.2559.
- 2 Phosphatidylglycerol (14-methyl-hexadecanoyl, anteiso-C17) <=> cardiolipin (14-methyl-hexadecanoyl, anteiso-C17) + Glycerol in the cytosol. anteisoheptadecanoyl-cardiolipin synthase (EC 2.7.8.-), encoded by 411462.6.peg.1024 or 411462.6.peg.1765 or 411462.6.peg.2559.
- 2 Phosphatidylglycerol (12-methyltridecanoyl, iso-C14) <=> cardiolipin (12-methyl-tridecanoyl, iso-C14) + Glycerol in the cytosol. isotetradecanoyl-cardiolipin synthase (EC 2.7.8.-), encoded by 411462.6.peg.1024 or 411462.6.peg.1765 or 411462.6.peg.2559.
- 2 Phosphatidylglycerol (13-methyltetradecanoyl, iso-C15) <=> cardiolipin (13-methyl-tetradecanoyl, iso-C15) + Glycerol in the cytosol. isopentadecanoyl-cardiolipin synthase (EC 2.7.8.-), encoded by 411462.6.peg.1024 or 411462.6.peg.1765 or 411462.6.peg.2559.
- 2 Phosphatidylglycerol (14-methylpentadecanoyl, iso-C16) <=> cardiolipin (14-methyl-pentadecanoyl, iso-C16) + Glycerol in the cytosol. isohexadecanoyl-cardiolipin synthase (EC 2.7.8.-), encoded by 411462.6.peg.1024 or 411462.6.peg.1765 or 411462.6.peg.2559.
- 2 Phosphatidylglycerol (15-methyl-hexadecanoyl, iso-C17) <=> cardiolipin (15-methyl-hexadecanoyl, iso-C17) + Glycerol in the cytosol. isoheptadecanoyl-cardiolipin synthase (EC 2.7.8.-), encoded by 411462.6.peg.1024 or 411462.6.peg.1765 or 411462.6.peg.2559.
- Glycerol + NAD+ => glycerone + H+ + NADH in the cytosol. Glycerol dehydrogenase (EC 1.1.1.6), encoded by 411462.6.peg.91 and 411462.6.peg.93.
- ATP + Glycerol => ADP + Glycerol 3-phosphate + H+ in the cytosol. Glycerol Kinase (EC 2.7.1.30), encoded by 411462.6.peg.114.
- Dodecanoyl-ACP (n-C12:0ACP) + Glycerol 3-phosphate => 1-acyl-sn-glycerol 3-phosphate(2-) + acyl carrier protein in the cytosol. glycerol-3-phosphate acyltransferase (C12:0) (EC 2.3.1.15), encoded by 411462.6.peg.587 and 411462.6.peg.642.
- 1-acyl-sn-glycerol 3-phosphate(2-) + Dodecanoyl-ACP (n-C12:0ACP) => acyl carrier protein + 1,2-didodecanoyl-sn-glycerol 3-phosphate in the cytosol. 1-tetradecanoyl-sn-glycerol 3-phosphate O-acyltransferase (n-C12:0) (EC 2.3.1.51), encoded by 411462.6.peg.816 or 411462.6.peg.993.
- CTP + H+ + 1,2-didodecanoyl-sn-glycerol 3-phosphate => CDP-1,2-didodecanoylglycerol + Diphosphate in the cytosol. CDP-diacylglycerol synthetase (n-C12:0) (EC 2.7.7.41), encoded by 411462.6.peg.751.
- CDP-1,2-didodecanoylglycerol + Glycerol 3-phosphate => CMP + H+ + Phosphatidylglycerophosphate (didodecanoyl, n-C12:0) in the cytosol. Phosphatidylglycerol synthase (n-C12:0) (EC 2.7.8.5), encoded by 411462.6.peg.1029 or 411462.6.peg.616.
- 1-acyl-sn-glycerol 3-phosphate(2-) + H2O => laurate + Glycerol 3-phosphate + H+ in the cytosol. Lysophospholipase L1 (2-acylglycerophosphotidate, n-C12:0) (EC 3.1.1.5), encoded by 411462.6.peg.1368 or 411462.6.peg.1512.
- Glycerol 3-phosphate + Myristoyl-ACP (n-C14:0ACP) => 1-tetradecanoyl-sn-glycerol 3-phosphate + acyl carrier protein in the cytosol. glycerol-3-phosphate acyltransferase (C14:0) (EC 2.3.1.15), encoded by 411462.6.peg.587 and 411462.6.peg.642.
- 1-tetradecanoyl-sn-glycerol 3-phosphate + Myristoyl-ACP (n-C14:0ACP) => acyl carrier protein + 1,2-ditetradecanoyl-sn-glycerol 3-phosphate in the cytosol. 1-tetradecanoyl-sn-glycerol 3-phosphate O-acyltransferase (n-C14:0) (EC 2.3.1.51), encoded by 411462.6.peg.816 or 411462.6.peg.993.
- 1-tetradecanoyl-sn-glycerol 3-phosphate + H2O => Glycerol 3-phosphate + H+ + tetradecanoate (n-C14:0) in the cytosol. Lysophospholipase L1 (2-acylglycerophosphotidate, n-C14:0) (EC 3.1.1.5), encoded by 411462.6.peg.1368 or 411462.6.peg.1512.
- Glycerol 3-phosphate + cis-tetradec-7-enoyl-[acyl-carrier protein] (n-C14:1) => 1-tetradec-7-enoyl-sn-glycerol 3-phosphate + acyl carrier protein in the cytosol. glycerol-3-phosphate acyltransferase (C14:1) (EC 2.3.1.15), encoded by 411462.6.peg.587 and 411462.6.peg.642.
- 1-tetradec-7-enoyl-sn-glycerol 3-phosphate + cis-tetradec-7-enoyl-[acyl-carrier protein] (n-C14:1) => acyl carrier protein + 1,2-ditetradec-7-enoyl-sn-glycerol 3-phosphate in the cytosol. 1-tetradec-7-enoyl-sn-glycerol 3-phosphate O-acyltransferase (n-C14:1) (EC 2.3.1.51), encoded by 411462.6.peg.816 or 411462.6.peg.993.
- CTP + H+ + 1,2-ditetradec-7-enoyl-sn-glycerol 3-phosphate => CDP-1,2-ditetradec-7-enoylglycerol + Diphosphate in the cytosol. CDP-diacylglycerol synthetase (n-C14:1) (EC 2.7.7.41), encoded by 411462.6.peg.751.
- CDP-1,2-ditetradec-7-enoylglycerol + Glycerol 3-phosphate => CMP + H+ + Phosphatidylglycerophosphate (ditetradec-7-enoyl, n-C14:1) in the cytosol. Phosphatidylglycerol synthase (n-C14:1) (EC 2.7.8.5), encoded by 411462.6.peg.1029 or 411462.6.peg.616.
- 1-tetradec-7-enoyl-sn-glycerol 3-phosphate + H2O => Glycerol 3-phosphate + H+ + tetradecenoate (n-C14:1) in the cytosol. Lysophospholipase L1 (2-acylglycerophosphotidate, n-C14:1) (EC 3.1.1.5), encoded by 411462.6.peg.1368 or 411462.6.peg.1512.
- Glycerol 3-phosphate + Palmitoyl-ACP (n-C16:0ACP) => 1-hexadecanoyl-sn-glycerol 3-phosphate + acyl carrier protein in the cytosol. glycerol-3-phosphate acyltransferase (C16:0) (EC 2.3.1.15), encoded by 411462.6.peg.587 and 411462.6.peg.642.
- 1-hexadecanoyl-sn-glycerol 3-phosphate + Palmitoyl-ACP (n-C16:0ACP) => acyl carrier protein + 1,2-dihexadecanoyl-sn-glycerol 3-phosphate in the cytosol. 1-hexadecanoyl-sn-glycerol 3-phosphate O-acyltransferase (n-C16:0) (EC 2.3.1.51), encoded by 411462.6.peg.816 or 411462.6.peg.993.
- 1-hexadecanoyl-sn-glycerol 3-phosphate + H2O => Glycerol 3-phosphate + H+ + Hexadecanoate (n-C16:0) in the cytosol. Lysophospholipase L1 (2-acylglycerophosphotidate, n-C16:0) (EC 3.1.1.5), encoded by 411462.6.peg.1368 or 411462.6.peg.1512.
- Glycerol 3-phosphate + cis-hexadec-9-enoyl-[acyl-carrier protein] (n-C16:1) => 1-hexadec-9-enoyl-sn-glycerol 3-phosphate + acyl carrier protein in the cytosol. glycerol-3-phosphate acyltransferase (C16:1) (EC 2.3.1.15), encoded by 411462.6.peg.587 and 411462.6.peg.642.
- 1-hexadec-9-enoyl-sn-glycerol 3-phosphate + cis-hexadec-9-enoyl-[acyl-carrier protein] (n-C16:1) => acyl carrier protein + 1,2-dihexadec-9-enoyl-sn-glycerol 3-phosphate in the cytosol. 1-hexadec-7-enoyl-sn-glycerol 3-phosphate O-acyltransferase (n-C16:1) (EC 2.3.1.51), encoded by 411462.6.peg.816 or 411462.6.peg.993.
- CTP + H+ + 1,2-dihexadec-9-enoyl-sn-glycerol 3-phosphate => CDP-1,2-dihexadec-9-enoylglycerol + Diphosphate in the cytosol. CDP-diacylglycerol synthetase (n-C16:1) (EC 2.7.7.41), encoded by 411462.6.peg.751.
- CDP-1,2-dihexadec-9-enoylglycerol + Glycerol 3-phosphate => CMP + H+ + Phosphatidylglycerophosphate (dihexadec-9-enoyl, n-C16:1) in the cytosol. Phosphatidylglycerol synthase (n-C16:1) (EC 2.7.8.5), encoded by 411462.6.peg.1029 or 411462.6.peg.616.
- 1-hexadec-9-enoyl-sn-glycerol 3-phosphate + H2O => Glycerol 3-phosphate + H+ + Hexadecenoate (n-C16:1) in the cytosol. Lysophospholipase L1 (2-acylglycerophosphotidate, n-C16:1) (EC 3.1.1.5), encoded by 411462.6.peg.1368 or 411462.6.peg.1512.
- Glycerol 3-phosphate + Octadecanoyl-ACP (n-C18:0ACP) => 1-octadecanoyl-sn-glycerol 3-phosphate + acyl carrier protein in the cytosol. glycerol-3-phosphate acyltransferase (C18:0) (EC 2.3.1.15), encoded by 411462.6.peg.587 and 411462.6.peg.642.
- 1-octadecanoyl-sn-glycerol 3-phosphate + Octadecanoyl-ACP (n-C18:0ACP) => acyl carrier protein + 1,2-dioctadecanoyl-sn-glycerol 3-phosphate in the cytosol. 1-octadecanoyl-sn-glycerol 3-phosphate O-acyltransferase (n-C18:0) (EC 2.3.1.51), encoded by 411462.6.peg.816 or 411462.6.peg.993.
- 1-octadecanoyl-sn-glycerol 3-phosphate + H2O => Glycerol 3-phosphate + H+ + octadecanoate (n-C18:0) in the cytosol. Lysophospholipase L1 (2-acylglycerophosphotidate, n-C18:0) (EC 3.1.1.5), encoded by 411462.6.peg.1368 or 411462.6.peg.1512.
- Glycerol 3-phosphate + cis-octadec-11-enoyl-[acyl-carrier protein] (n-C18:1) => 1-octadec-11-enoyl-sn-glycerol 3-phosphate + acyl carrier protein in the cytosol. glycerol-3-phosphate acyltransferase (C18:1) (EC 2.3.1.15), encoded by 411462.6.peg.587 and 411462.6.peg.642.
- 1-octadec-11-enoyl-sn-glycerol 3-phosphate + cis-octadec-11-enoyl-[acyl-carrier protein] (n-C18:1) => acyl carrier protein + 1,2-dioctadec-11-enoyl-sn-glycerol 3-phosphate in the cytosol. 1-octadec-7-enoyl-sn-glycerol 3-phosphate O-acyltransferase (n-C18:1) (EC 2.3.1.51), encoded by 411462.6.peg.816 or 411462.6.peg.993.
- CTP + H+ + 1,2-dioctadec-11-enoyl-sn-glycerol 3-phosphate => CDP-1,2-dioctadec-11-enoylglycerol + Diphosphate in the cytosol. CDP-diacylglycerol synthetase (n-C18:1) (EC 2.7.7.41), encoded by 411462.6.peg.751.
- CDP-1,2-dioctadec-11-enoylglycerol + Glycerol 3-phosphate => CMP + H+ + Phosphatidylglycerophosphate (dioctadec-11-enoyl, n-C18:1) in the cytosol. Phosphatidylglycerol synthase (n-C18:1) (EC 2.7.8.5), encoded by 411462.6.peg.1029 or 411462.6.peg.616.
- 1-octadec-11-enoyl-sn-glycerol 3-phosphate + H2O => Glycerol 3-phosphate + H+ + octadecenoate (n-C18:1) in the cytosol. Lysophospholipase L1 (2-acylglycerophosphotidate, n-C18:1) (EC 3.1.1.5), encoded by 411462.6.peg.1368 or 411462.6.peg.1512.
- CTP + Glycerol 3-phosphate + H+ => CDPglycerol + Diphosphate in the cytosol. glycerol-3-phosphate cytidylyltransferase (EC 2.7.7.39), encoded by 411462.6.peg.2384.
- Glycerol 3-phosphate + NAD+ <=> Dihydroxyacetone phosphate + H+ + NADH in the cytosol. Glycerol-3-Phosphate Dehydrogenase (NAD) (EC 1.1.1.94), encoded by 411462.6.peg.641.
- Glycerol 3-phosphate + NADP+ => Dihydroxyacetone phosphate + H+ + NADPH in the cytosol. glycerol-3-phosphate dehydrogenase (NADP) (EC 1.1.1.94), encoded by 411462.6.peg.641.
- 1,2-Diacyl-sn-glycerol (didodecanoyl, n-C12:0) + ATP => ADP + H+ + 1,2-didodecanoyl-sn-glycerol 3-phosphate in the cytosol. diacylglycerol kinase (n-C12:0) (EC 2.7.1.107), encoded by 411462.6.peg.315.
- 1,2-Diacyl-sn-glycerol (ditetradecanoyl, n-C14:0) + ATP => ADP + H+ + 1,2-ditetradecanoyl-sn-glycerol 3-phosphate in the cytosol. diacylglycerol kinase (n-C14:0) (EC 2.7.1.107), encoded by 411462.6.peg.315.
- 1,2-Diacyl-sn-glycerol (ditetradec-7-enoyl, n-C14:1) + ATP => ADP + H+ + 1,2-ditetradec-7-enoyl-sn-glycerol 3-phosphate in the cytosol. diacylglycerol kinase (n-C14:1) (EC 2.7.1.107), encoded by 411462.6.peg.315.
- 1,2-Diacyl-sn-glycerol (dihexadecanoyl, n-C16:0) + ATP => ADP + H+ + 1,2-dihexadecanoyl-sn-glycerol 3-phosphate in the cytosol. diacylglycerol kinase (n-C16:0) (EC 2.7.1.107), encoded by 411462.6.peg.315.
- 1,2-Diacyl-sn-glycerol (dihexadec-9-enoyl, n-C16:1) + ATP => ADP + H+ + 1,2-dihexadec-9-enoyl-sn-glycerol 3-phosphate in the cytosol. diacylglycerol kinase (n-C16:1) (EC 2.7.1.107), encoded by 411462.6.peg.315.
- 1,2-Diacyl-sn-glycerol (dioctadecanoyl, n-C18:0) + ATP => ADP + H+ + 1,2-dioctadecanoyl-sn-glycerol 3-phosphate in the cytosol. diacylglycerol kinase (n-C18:0) (EC 2.7.1.107), encoded by 411462.6.peg.315.
- 1,2-Diacyl-sn-glycerol (dioctadec-11-enoyl, n-C18:1) + ATP => ADP + H+ + 1,2-dioctadec-11-enoyl-sn-glycerol 3-phosphate in the cytosol. diacylglycerol kinase (n-C18:1) (EC 2.7.1.107), encoded by 411462.6.peg.315.
- sn-Glycero-3-phosphocholine + H2O => Choline + Glycerol 3-phosphate + H+ in the cytosol. Glycerophosphodiester Phosphodiesterase (Glycerophosphocholine) (EC 3.1.4.2, 3.1.4.46), encoded by 411462.6.peg.1292 or 411462.6.peg.2581.
- 1,2-Dianteisoheptadecanoyl-sn-glycerol + ATP => ADP + H+ + 1,2-dianteisoheptadecanoyl-sn-glycerol 3-phosphate (14-methyl-hexadecanoyl, anteiso-C17) in the cytosol. anteisoheptadecanoyl-Diacylglycerol kinase (EC 2.7.1.107), encoded by 411462.6.peg.315.
- 1,2-Dianteisopentadecanoyl-sn-glycerol + ATP => ADP + H+ + 1,2-dianteisopentadecanoyl-sn-glycerol 3-phosphate (12-methyl-tetradecanoyl, anteiso-C15) in the cytosol. anteisopentadecanoyl-Diacylglycerol kinase (EC 2.7.1.107), encoded by 411462.6.peg.315.
- 1,2-Diisoheptadecanoyl-sn-glycerol + ATP => ADP + H+ + 1,2-diisoheptadecanoyl-sn-glycerol 3-phosphate (15-methyl-hexadecanoyl, iso-C17) in the cytosol. isoheptadecanoyl-Diacylglycerol kinase (EC 2.7.1.107), encoded by 411462.6.peg.315.
- 1,2-Diisohexadecanoyl-sn-glycerol + ATP => ADP + H+ + 1,2-diisohexadecanoyl-sn-glycerol 3-phosphate (14-methyl-pentadecanoyl, iso-C16) in the cytosol. isohexadecanoyl-Diacylglycerol kinase (EC 2.7.1.107), encoded by 411462.6.peg.315.
- 1,2-Diisopentadecanoyl-sn-glycerol + ATP => ADP + H+ + 1,2-diisopentadecanoyl-sn-glycerol 3-phosphate (13-methyl-tetradecanoyl, iso-C15) in the cytosol. isopentadecanoyl-Diacylglycerol kinase (EC 2.7.1.107), encoded by 411462.6.peg.315.
- 1,2-Diisotetradecanoyl-sn-glycerol + ATP => ADP + H+ + 1,2-diisotetradecanoyl-sn-glycerol 3-phosphate (12-methyl-tridecanoyl, iso-C14) in the cytosol. isotetradecanoyl-Diacylglycerol kinase (EC 2.7.1.107), encoded by 411462.6.peg.315.
- 1-Acyl-sn-glycero-3-phosphoethanolamine (n-C12:0) + H2O => laurate + sn-Glycero-3-phosphoethanolamine + H+ in the cytosol. Lysophospholipase L1 (2-acylglycerophosphoethanolamine, n-C12:0) (EC 3.1.1.5), encoded by 411462.6.peg.1368 or 411462.6.peg.1512.
- sn-Glycero-3-phosphoethanolamine + H2O => Ethanolamine + Glycerol 3-phosphate + H+ in the cytosol. Glycerophosphodiester phosphodiesterase (Glycerophosphoethanolamine) (EC 3.1.4.46), encoded by 411462.6.peg.1292 or 411462.6.peg.2581.
- 1-Acyl-sn-glycero-3-phosphoethanolamine (n-C14:0) + H2O => sn-Glycero-3-phosphoethanolamine + H+ + tetradecanoate (n-C14:0) in the cytosol. Lysophospholipase L1 (2-acylglycerophosphoethanolamine, n-C14:0) (EC 3.1.1.5), encoded by 411462.6.peg.1368 or 411462.6.peg.1512.
- 1-Acyl-sn-glycero-3-phosphoethanolamine (n-C14:1) + H2O => sn-Glycero-3-phosphoethanolamine + H+ + tetradecenoate (n-C14:1) in the cytosol. Lysophospholipase L1 (2-acylglycerophosphoethanolamine, n-C14:1) (EC 3.1.1.5), encoded by 411462.6.peg.1368 or 411462.6.peg.1512.
- 1-Acyl-sn-glycero-3-phosphoethanolamine (n-C16:0) + H2O => sn-Glycero-3-phosphoethanolamine + H+ + Hexadecanoate (n-C16:0) in the cytosol. Lysophospholipase L1 (2-acylglycerophosphoethanolamine, n-C16:0) (EC 3.1.1.5), encoded by 411462.6.peg.1368 or 411462.6.peg.1512.
- 1-Acyl-sn-glycero-3-phosphoethanolamine (n-C16:1) + H2O => sn-Glycero-3-phosphoethanolamine + H+ + Hexadecenoate (n-C16:1) in the cytosol. Lysophospholipase L1 (2-acylglycerophosphoethanolamine, n-C16:1) (EC 3.1.1.5), encoded by 411462.6.peg.1368 or 411462.6.peg.1512.
- 1-Acyl-sn-glycero-3-phosphoethanolamine (n-C18:0) + H2O => sn-Glycero-3-phosphoethanolamine + H+ + octadecanoate (n-C18:0) in the cytosol. Lysophospholipase L1 (2-acylglycerophosphoethanolamine, n-C18:0) (EC 3.1.1.5), encoded by 411462.6.peg.1368 or 411462.6.peg.1512.
- 1-Acyl-sn-glycero-3-phosphoethanolamine (n-C18:1) + H2O => sn-Glycero-3-phosphoethanolamine + H+ + octadecenoate (n-C18:1) in the cytosol. Lysophospholipase L1 (2-acylglycerophosphoethanolamine, n-C18:1) (EC 3.1.1.5), encoded by 411462.6.peg.1368 or 411462.6.peg.1512.
- 1-Acyl-sn-glycero-3-phosphoglycerol (n-C12:0) + H2O => laurate + Glycerophosphoglycerol + H+ in the cytosol. Lysophospholipase L1 (2-acylglycerophosphoglycerol, n-C12:0) (EC 3.1.1.5), encoded by 411462.6.peg.1368 or 411462.6.peg.1512.
- Glycerophosphoglycerol + H2O => Glycerol 3-phosphate + Glycerol + H+ in the cytosol. Glycerophosphodiester phosphodiesterase (Glycerophosphoglycerol) (EC 3.1.4.46), encoded by 411462.6.peg.1292 or 411462.6.peg.2581.
- 1-Acyl-sn-glycero-3-phosphoglycerol (n-C14:0) + H2O => Glycerophosphoglycerol + H+ + tetradecanoate (n-C14:0) in the cytosol. Lysophospholipase L1 (2-acylglycerophosphoglycerol, n-C14:0) (EC 3.1.1.5), encoded by 411462.6.peg.1368 or 411462.6.peg.1512.
- 1-Acyl-sn-glycero-3-phosphoglycerol (n-C14:1) + H2O => Glycerophosphoglycerol + H+ + tetradecenoate (n-C14:1) in the cytosol. Lysophospholipase L1 (2-acylglycerophosphoglycerol, n-C14:1) (EC 3.1.1.5), encoded by 411462.6.peg.1368 or 411462.6.peg.1512.
- 1-Acyl-sn-glycero-3-phosphoglycerol (n-C16:0) + H2O => Glycerophosphoglycerol + H+ + Hexadecanoate (n-C16:0) in the cytosol. Lysophospholipase L1 (2-acylglycerophosphoglycerol, n-C16:0) (EC 3.1.1.5), encoded by 411462.6.peg.1368 or 411462.6.peg.1512.
- 1-Acyl-sn-glycero-3-phosphoglycerol (n-C16:1) + H2O => Glycerophosphoglycerol + H+ + Hexadecenoate (n-C16:1) in the cytosol. Lysophospholipase L1 (2-acylglycerophosphoglycerol, n-C16:1) (EC 3.1.1.5), encoded by 411462.6.peg.1368 or 411462.6.peg.1512.
- 1-Acyl-sn-glycero-3-phosphoglycerol (n-C18:0) + H2O => Glycerophosphoglycerol + H+ + octadecanoate (n-C18:0) in the cytosol. Lysophospholipase L1 (2-acylglycerophosphoglycerol, n-C18:0) (EC 3.1.1.5), encoded by 411462.6.peg.1368 or 411462.6.peg.1512.
- 1-Acyl-sn-glycero-3-phosphoglycerol (n-C18:1) + H2O => Glycerophosphoglycerol + H+ + octadecenoate (n-C18:1) in the cytosol. Lysophospholipase L1 (2-acylglycerophosphoglycerol, n-C18:1) (EC 3.1.1.5), encoded by 411462.6.peg.1368 or 411462.6.peg.1512.
- 2-dodecanoyl-sn-glycerol 3-phosphate + H2O => laurate + Glycerol 3-phosphate + 2 H+ in the cytosol. Lysophospholipase L2 (2-acylglycerophosphotidate, n-C12:0) (EC 3.1.1.5), encoded by 411462.6.peg.1368 or 411462.6.peg.1512.
- 2-tetradecanoyl-sn-glycerol 3-phosphate + H2O => Glycerol 3-phosphate + 2 H+ + tetradecanoate (n-C14:0) in the cytosol. Lysophospholipase L2 (2-acylglycerophosphotidate, n-C14:0) (EC 3.1.1.5), encoded by 411462.6.peg.1368 or 411462.6.peg.1512.
- 2-tetradec-7-enoyl-sn-glycerol 3-phosphate + H2O => Glycerol 3-phosphate + 2 H+ + tetradecenoate (n-C14:1) in the cytosol. Lysophospholipase L2 (2-acylglycerophosphotidate, n-C14:1) (EC 3.1.1.5), encoded by 411462.6.peg.1368 or 411462.6.peg.1512.
- 2-hexadecanoyl-sn-glycerol 3-phosphate + H2O => Glycerol 3-phosphate + 2 H+ + Hexadecanoate (n-C16:0) in the cytosol. Lysophospholipase L2 (2-acylglycerophosphotidate, n-C16:0) (EC 3.1.1.5), encoded by 411462.6.peg.1368 or 411462.6.peg.1512.
- 2-hexadec-9-enoyl-sn-glycerol 3-phosphate + H2O => Glycerol 3-phosphate + 2 H+ + Hexadecenoate (n-C16:1) in the cytosol. Lysophospholipase L2 (2-acylglycerophosphotidate, n-C16:1) (EC 3.1.1.5), encoded by 411462.6.peg.1368 or 411462.6.peg.1512.
- 2-octadecanoyl-sn-glycerol 3-phosphate + H2O => Glycerol 3-phosphate + 2 H+ + octadecanoate (n-C18:0) in the cytosol. Lysophospholipase L2 (2-acylglycerophosphotidate, n-C18:0) (EC 3.1.1.5), encoded by 411462.6.peg.1368 or 411462.6.peg.1512.
- 2-octadec-11-enoyl-sn-glycerol 3-phosphate + H2O => Glycerol 3-phosphate + 2 H+ + octadecenoate (n-C18:1) in the cytosol. Lysophospholipase L2 (2-acylglycerophosphotidate, n-C18:1) (EC 3.1.1.5), encoded by 411462.6.peg.1368 or 411462.6.peg.1512.
- 2-Acyl-sn-glycero-3-phosphoethanolamine (n-C12:0) + H2O => laurate + sn-Glycero-3-phosphoethanolamine + H+ in the cytosol. Lysophospholipase L2 (2-acylglycerophosphoethanolamine, n-C12:0) (EC 3.1.1.5), encoded by 411462.6.peg.1368 or 411462.6.peg.1512.
- 2-Acyl-sn-glycero-3-phosphoethanolamine (n-C14:0) + H2O => sn-Glycero-3-phosphoethanolamine + H+ + tetradecanoate (n-C14:0) in the cytosol. Lysophospholipase L2 (2-acylglycerophosphoethanolamine, n-C14:0) (EC 3.1.1.5), encoded by 411462.6.peg.1368 or 411462.6.peg.1512.
- 2-Acyl-sn-glycero-3-phosphoethanolamine (n-C14:1) + H2O => sn-Glycero-3-phosphoethanolamine + H+ + tetradecenoate (n-C14:1) in the cytosol. Lysophospholipase L2 (2-acylglycerophosphoethanolamine, n-C14:1) (EC 3.1.1.5), encoded by 411462.6.peg.1368 or 411462.6.peg.1512.
- 2-Acyl-sn-glycero-3-phosphoethanolamine (n-C16:0) + H2O => sn-Glycero-3-phosphoethanolamine + H+ + Hexadecanoate (n-C16:0) in the cytosol. Lysophospholipase L2 (2-acylglycerophosphoethanolamine, n-C16:0) (EC 3.1.1.5), encoded by 411462.6.peg.1368 or 411462.6.peg.1512.
- 2-Acyl-sn-glycero-3-phosphoethanolamine (n-C16:1) + H2O => sn-Glycero-3-phosphoethanolamine + H+ + Hexadecenoate (n-C16:1) in the cytosol. Lysophospholipase L2 (2-acylglycerophosphoethanolamine, n-C16:1) (EC 3.1.1.5), encoded by 411462.6.peg.1368 or 411462.6.peg.1512.
- 2-Acyl-sn-glycero-3-phosphoethanolamine (n-C18:0) + H2O => sn-Glycero-3-phosphoethanolamine + H+ + octadecanoate (n-C18:0) in the cytosol. Lysophospholipase L2 (2-acylglycerophosphoethanolamine, n-C18:0) (EC 3.1.1.5), encoded by 411462.6.peg.1368 or 411462.6.peg.1512.
- 2-Acyl-sn-glycero-3-phosphoethanolamine (n-C18:1) + H2O => sn-Glycero-3-phosphoethanolamine + H+ + octadecenoate (n-C18:1) in the cytosol. Lysophospholipase L2 (2-acylglycerophosphoethanolamine, n-C18:1) (EC 3.1.1.5), encoded by 411462.6.peg.1368 or 411462.6.peg.1512.
- 2-Acyl-sn-glycero-3-phosphoglycerol (n-C12:0) + H2O => laurate + Glycerophosphoglycerol + H+ in the cytosol. Lysophospholipase L2 (2-acylglycerophosphoglycerol, n-C12:0) (EC 3.1.1.5), encoded by 411462.6.peg.1368 or 411462.6.peg.1512.
- 2-Acyl-sn-glycero-3-phosphoglycerol (n-C14:0) + H2O => Glycerophosphoglycerol + H+ + tetradecanoate (n-C14:0) in the cytosol. Lysophospholipase L2 (2-acylglycerophosphoglycerol, n-C14:0) (EC 3.1.1.5), encoded by 411462.6.peg.1368 or 411462.6.peg.1512.
- 2-Acyl-sn-glycero-3-phosphoglycerol (n-C14:1) + H2O => Glycerophosphoglycerol + H+ + tetradecenoate (n-C14:1) in the cytosol. Lysophospholipase L2 (2-acylglycerophosphoglycerol, n-C14:1) (EC 3.1.1.5), encoded by 411462.6.peg.1368 or 411462.6.peg.1512.
- 2-Acyl-sn-glycero-3-phosphoglycerol (n-C16:0) + H2O => Glycerophosphoglycerol + H+ + Hexadecanoate (n-C16:0) in the cytosol. Lysophospholipase L2 (2-acylglycerophosphoglycerol, n-C16:0) (EC 3.1.1.5), encoded by 411462.6.peg.1368 or 411462.6.peg.1512.
- 2-Acyl-sn-glycero-3-phosphoglycerol (n-C16:1) + H2O => Glycerophosphoglycerol + H+ + Hexadecenoate (n-C16:1) in the cytosol. Lysophospholipase L2 (2-acylglycerophosphoglycerol, n-C16:1) (EC 3.1.1.5), encoded by 411462.6.peg.1368 or 411462.6.peg.1512.
- 2-Acyl-sn-glycero-3-phosphoglycerol (n-C18:0) + H2O => Glycerophosphoglycerol + H+ + octadecanoate (n-C18:0) in the cytosol. Lysophospholipase L2 (2-acylglycerophosphoglycerol, n-C18:0) (EC 3.1.1.5), encoded by 411462.6.peg.1368 or 411462.6.peg.1512.
- 2-Acyl-sn-glycero-3-phosphoglycerol (n-C18:1) + H2O => Glycerophosphoglycerol + H+ + octadecenoate (n-C18:1) in the cytosol. Lysophospholipase L2 (2-acylglycerophosphoglycerol, n-C18:1) (EC 3.1.1.5), encoded by 411462.6.peg.1368 or 411462.6.peg.1512.

Genes: 411462.6.peg.2015, 411462.6.peg.816, 411462.6.peg.993, 411462.6.peg.1024, 411462.6.peg.1765, 411462.6.peg.2559, 411462.6.peg.315, 411462.6.peg.751, 411462.6.peg.587, 411462.6.peg.642, 411462.6.peg.2384, 411462.6.peg.641, 411462.6.peg.91, 411462.6.peg.93, 411462.6.peg.114, 411462.6.peg.1292, 411462.6.peg.2581, 411462.6.peg.1368, 411462.6.peg.1512, 411462.6.peg.1029, 411462.6.peg.616